One subsystem of Gut microbiome atlas model msp_0651, a genome-scale metabolic model of Prevotella sp. Marseille-P4119 (metagenomic species pangenome msp_0651): 4 reactions.
The model file names no subsystems; reactions are grouped by the subsystem or pathway that their identifiers have in BiGG, VMH, KEGG or MetaCyc, so a group may be only a fragment of its pathway.

1. L-Gulono-1,4-lactone lactonohydrolase, EC 3.1.1.17, 3.1.1.25
   H2O + L-Gulonolactone -> H+ + Gulonate  (cytosol)

2. D-Glucuronolactone:NAD+ oxidoreductase, EC 1.2.1.3
   2 H2O + NAD + Glucurone -> NADH + 3 H+ + D-Glucarate  (cytosol)

3. L-Dehydroascorbate lactonohydrolase, EC 3.1.1.17
   H2O + Dehydroascorbate -> H+ + 2,3-Dioxo-L-gulonate  (cytosol)

4. rxn07489, EC 3.1.3.-
   H2O + L-Galactose 1-phosphate -> Phosphate + H+ + L-Galactose  (cytosol)

Subsystem: Ascorbate and aldarate metabolism